Viral life cycle - HIV-1 - Micromonospora sp. L5
KEGG pathway mil03250
Organism: Micromonospora sp. L5 (Prokaryotes > Bacteria > Actinomycetota > Micromonospora)
Derived from the reference map by orthology, which does not show that the pathway is active here.
Class: Genetic Information Processing > Information processing in viruses

[Genes]
- ML5_6132: Peptidylprolyl isomerase [K03767; EC 5.2.1.8]
